Terpenoid backbone biosynthesis in Escherichia coli 97 0246
Subsystem of AGORA2 Escherichia coli 97 0246, a genome-scale metabolic model of Escherichia coli 97 0246, version 2.01. It holds 20 reactions and 16 genes.

1. 1-deoxy-D-xylulose 5-phosphate synthase (DXPS), EC 4.1.3.37
   Glyceraldehyde 3-phosphate + H+ + Pyruvate => CO2 + 1-deoxy-D-xylulose 5-phosphate  (cytosol)
   Genes: 869670.4.572.peg

2. 1-deoxy-D-xylulose reductoisomerase, reversible (DXPRIr), EC 1.1.1.267
   1-deoxy-D-xylulose 5-phosphate + H+ + NADPH <=> 2-C-methyl-D-erythritol 4-phosphate + NADP+  (cytosol)
   Genes: EC970246_RS06325 or WP_000811923.1

3. 2-C-methyl-D-erythritol 4-phosphate cytidylyltransferase (MEPCT), EC 2.7.7.60
   2-C-methyl-D-erythritol 4-phosphate + CTP + H+ => 4-(cytidine 5-diphospho)-2-C-methyl-D-erythritol + Diphosphate  (cytosol)
   Genes: EC970246_RS15605 or WP_000246140.1

4. 4-(cytidine 5-diphospho)-2-C-methyl-D-erythritol kinase (CDPMEK), EC 2.7.1.148
   4-(cytidine 5-diphospho)-2-C-methyl-D-erythritol + ATP => 2-phospho-4-(cytidine 5-diphospho)-2-C-methyl-D-erythritol + ADP + H+  (cytosol)
   Genes: EC970246_RS08275

5. 2-C-methyl-D-erythritol 2,4-cyclodiphosphate synthase (MECDPS), EC 4.6.1.12
   2-phospho-4-(cytidine 5-diphospho)-2-C-methyl-D-erythritol => 2-C-methyl-D-erythritol 2,4-cyclodiphosphate + CMP  (cytosol)
   Genes: WP_001219242.1 or EC970246_RS15610

6. 2C-methyl-D-erythritol 2,4 cyclodiphosphate dehydratase (MECDPDH2), EC 1.17.7.1
   2-C-methyl-D-erythritol 2,4-cyclodiphosphate + NADH => 1-hydroxy-2-methyl-2-(E)-butenyl 4-diphosphate + H2O + NAD+  (cytosol)
   Genes: EC970246_RS0226630

7. 1-hydroxy-2-methyl-2-(E)-butenyl 4-diphosphate reductase (dmpp) (DMPPS), EC 1.17.1.2
   1-hydroxy-2-methyl-2-(E)-butenyl 4-diphosphate + H+ + NADH => Dimethylallyl diphosphate + H2O + NAD+  (cytosol)
   Genes: WP_001166395.1 or EC970246_RS07005

8. Dimethylallyl-diphosphate:aspulvinone-E dimethylallyltransferase (DMADPMAT)
   Aspulvinone E + 2 Dimethylallyl diphosphate <=> Aspulvinone H + 2 Diphosphate  (cytosol)
   Genes: EC970246_RS03100

9. 4-hydroxy-3-methylbut-2-enyl diphosphate reductase (NADP), reversible (DMPPS2r), EC 1.17.1.2
   1-hydroxy-2-methyl-2-(E)-butenyl 4-diphosphate + H+ + NADPH <=> Dimethylallyl diphosphate + H2O + NADP+  (cytosol)
   Genes: EC970246_RS07005 or WP_001166395.1

10. dimethylallyl-diphosphate:leachianone-G 2-dimethylallyltransferase (LCNGDMAT)
   Dimethylallyl diphosphate + Leachianone G <=> Diphosphate + Sophoraflavanone G  (cytosol)
   Genes: EC970246_RS02125

11. dimethylallyl-diphosphate:naringenin 8-dimethylallyltransferase (NGNDMAT)
   Dimethylallyl diphosphate + Naringenin <=> Flavaprenin + Diphosphate  (cytosol)
   Genes: EC970246_RS19735

12. 1-hydroxy-2-methyl-2-(E)-butenyl 4-diphosphate reductase (ipdp) (IPDPS), EC 1.17.1.2
   1-hydroxy-2-methyl-2-(E)-butenyl 4-diphosphate + H+ + NADH => H2O + Isopentenyl diphosphate + NAD+  (cytosol)
   Genes: WP_001166395.1 or EC970246_RS07005

13. geranylgeranyltranstransferase (GGTT), EC 2.5.1.81
   2-trans,6-trans,10-trans-geranylgeranyl diphosphate(3-) + Isopentenyl diphosphate => all-trans-Pentaprenyl diphosphate + Diphosphate  (cytosol)
   Genes: EC970246_RS13050

14. trans-pentaprenyltranstransferase (PPTT), EC 2.5.1.90
   Isopentenyl diphosphate + all-trans-Pentaprenyl diphosphate => all-trans-Hexaprenyl diphosphate + Diphosphate  (cytosol)
   Genes: EC970246_RS13050

15. trans-hexaprenyltranstransferase (HEXTT), EC 2.5.1.30
   all-trans-Hexaprenyl diphosphate + Isopentenyl diphosphate => all-trans-Heptaprenyl diphosphate + Diphosphate  (cytosol)
   Genes: EC970246_RS13050

16. all-trans-Heptaprenyltransferase (HETT), EC 2.5.1.90
   all-trans-Heptaprenyl diphosphate + Isopentenyl diphosphate => all-trans-Octaprenyl diphosphate + Diphosphate  (cytosol)
   Genes: EC970246_RS13050

17. prenyl transferase (PREN), EC 2.5.1.30
   Farnesyl diphosphate + 4 Isopentenyl diphosphate => all-trans-Heptaprenyl diphosphate + 4 Diphosphate  (cytosol)

18. isopentenyl-diphosphateNAD(P)+ oxidoreductase (IPDPS2), EC 1.17.1.2
   1-hydroxy-2-methyl-2-(E)-butenyl 4-diphosphate + H+ + NADPH => H2O + Isopentenyl diphosphate + NADP+  (cytosol)
   Genes: WP_001166395.1 or EC970246_RS07005

19. S-prenyl-L-cysteine:oxygen oxidoreductase (PCYSOR)
   H2O + O2 + Prenyl-L-cysteine => L-cysteine + Hydrogen peroxide + Prenal  (cytosol)
   Genes: WP_001365457.1

20. solanesyl-diphosphate:4-hydroxybenzoate nonaprenyltransferase (SDPNPT)
   4-hydroxybenzoate + all-trans-Nonaprenyl diphosphate; solanesyl diphosphate <=> Nonaprenyl-4-hydroxybenzoate + Diphosphate  (cytosol)
   Genes: EC970246_RS03100

Genes: EC970246_RS08275, EC970246_RS03100, WP_001166395.1, EC970246_RS07005, EC970246_RS06325, WP_000811923.1, 869670.4.572.peg, EC970246_RS13050, EC970246_RS02125, EC970246_RS0226630, WP_001219242.1, EC970246_RS15610, EC970246_RS15605, WP_000246140.1, EC970246_RS19735, WP_001365457.1